SRR22360833_bin.1 (ParkinsonLab/Chicken_microbiome): L-arginine biosynthesis II (acetyl cycle)
Organism: an organism or community that the file does not name
4 reactions and 3 genes.

reaction | equation | compartment | EC | gene rule | PMID
rxn00192_c0: Acetyl-CoA:L-glutamate N-acetyltransferase | L-Glutamate + Acetyl-CoA -> H+ + CoA + N-Acetyl-L-glutamate | cytosol | 2.3.1.1 | k141_175325_869_1849 | -
rxn01917_c0: ATP:N-acetyl-L-glutamate 5-phosphotransferase | ATP + N-Acetyl-L-glutamate <-> ADP + n-acetylglutamyl-phosphate | cytosol | 2.7.2.8 | k141_89060_1317_466 | -
rxn02465_c0: N-acetyl-L-glutamate-5-semialdehyde:NADP+ 5-oxidoreductase (phosphrylating) | Phosphate + NADP + 2-Acetamido-5-oxopentanoate <-> H+ + NADPH + n-acetylglutamyl-phosphate | cytosol | 1.2.1.38 | k141_175325_2_763 | -
rxn01636_c0: N2-Acetyl-L-ornithine:L-glutamate N-acetyltransferase | L-Glutamate + N-Acetylornithine -> N-Acetyl-L-glutamate + Ornithine | cytosol | 2.3.1.35 | k141_175325_869_1849 | -